Vitamin B12 metabolism in Escherichia coli MP021552 7
Subsystem of AGORA2 Escherichia coli MP021552 7, a genome-scale metabolic model of Escherichia coli MP021552 7, version 2.01. It holds 21 reactions and 14 genes.

reaction | equation | compartment | EC | gene rule | PMID
ADCOBASr: adenosylcobinamide amidohydrolase | adenosyl-cobyric acid + 1-Aminopropan-2-ol ⇌ Adenosyl cobinamide + H2O | cytosol | 3.5.1.90 | WP_001307158.1 | -
ADOCBIK: Adenosyl cobinamide kinase | Adenosyl cobinamide + ATP → Adenosyl cobinamide phosphate + ADP + H+ | cytosol | 2.7.1.156 | ECMP0215527_RS14725 or (ECMP0215527_RS03475 or WP_001371424.1) | -
ACBIPGT: Adenosyl cobinamide phosphate guanyltransferase | Adenosyl cobinamide phosphate + GTP + H+ → Adenosine-GDP-cobinamide + Diphosphate | cytosol | 2.7.1.156 | 1116132.3.2902_35.peg | -
ADOCBLS: Adenosylcobalamin 5-phosphate synthase | Adenosine-GDP-cobinamide + N1-(alpha-D-ribosyl)-5,6-dimethylbenzimidazole → Adenosylcobalamin + GMP + H+ | cytosol | 3.1.3.73 | 1116132.3.2901_37.peg | -
CBLAT: cob(I)alamin adenosyltransferase | ATP + Cob(I)alamin + H+ ⇌ Adenosylcobalamin + triphosphate(5-) | cytosol | 2.5.1.17 | - | -
CBIAT: Cobinamide adenyltransferase | ATP + Cobinamide + H+ ⇌ Adenosyl cobinamide + triphosphate(5-) | cytosol | 2.5.1.17 | ECMP0215527_RS11045 | -
ADOCBIK2: Adenosyl cobinamide kinase (GTP) | Adenosyl cobinamide + GTP → Adenosyl cobinamide phosphate + GDP + H+ | cytosol | 2.7.1.156 | ECMP0215527_RS14725 or (WP_001371424.1 or ECMP0215527_RS03475) | -
ADCPS1: adenosylcobinamide-phosphate synthase | adenosyl-cobyric acid + 1-Aminopropan-2-ol + ATP → Adenosyl cobinamide + ADP + H+ + phosphate | cytosol | 6.3.1.10 | 1116132.3.1868.peg | -
ADCPS2: adenosylcobinamide-phosphate synthase | adenosyl-cobyric acid + D-1-Aminopropan-2-ol O-phosphate + ATP → Adenosyl cobinamide phosphate + ADP + H+ + phosphate | cytosol | 6.3.1.10 | 1116132.3.1868.peg | -
CPC4MT: precorrin-4 C11-methyltransferase | S-Adenosyl-L-methionine + cobalt-precorrin 4 → S-Adenosyl-L-homocysteine + cobalt-precorrin 5 + H+ | cytosol | 2.1.1.133 | - | -
P1CM: S adenosyl L methionine precorrin 1 C methyltransferase | S-Adenosyl-L-methionine + Precorrin 1 ⇌ S-Adenosyl-L-homocysteine + dihydrosirohydrochlorin | cytosol | - | ECMP0215527_RS22235 | -
UPP3MT3: S adenosyl L methionine uroporphyrinogen III C methyltransferase | S-Adenosyl-L-methionine + Uroporphyrinogen III ⇌ S-Adenosyl-L-homocysteine + H+ + Precorrin 1 | cytosol | - | ECMP0215527_RS22235 | -
SHCHD2: sirohydrochlorin dehydrogenase (NAD) | dihydrosirohydrochlorin + NAD+ → H+ + NADH + sirohydrochlorin | cytosol | 1.3.1.76, 2.1.1.107 | 1116132.3.4396_1_2.peg or 1116132.3.4396_1_2.peg | -
SHCHF: sirohydrochlorin ferrochelatase | Fe2+ + sirohydrochlorin → 3 H+ + Siroheme | cytosol | 2.1.1.107, 1.3.1.76, 4.99.1.4 | ECMP0215527_RS22235 | -
CPC5MT: precorrin-5 C1-methyltransferase | S-Adenosyl-L-methionine + cobalt-precorrin 5 + H2O → Acetaldehyde + S-Adenosyl-L-homocysteine + cobalt-precorrin 6 + H+ | cytosol | 2.1.1.- | - | -
CPPPGO2: Oxygen Independent coproporphyrinogen-III oxidase | 2 S-Adenosyl-L-methionine + Coproporphyrinogen III → 2 CO2 + 2 5-Deoxyadenosine + 2 L-methionine + Protoporphyrinogen IX | cytosol | 1.3.99.22 | ECMP0215527_RS25005 | -
PPPGO3: protoporphyrinogen oxidase (anaerobic) | 3 Fumarate + Protoporphyrinogen IX → Protoporphyrin + 3 Succinate | cytosol | 1.3.3.4 | ECMP0215527_RS24935 | -
CYRDAR: cob(II)yrinic acid a,c-diamide reductase | 2 Cob(II)yrinate a,c diamide + NADH → 2 Cob(I)yrinate a,c diamide + H+ + NAD+ | cytosol | 1.16.8.1 | - | -
CYRDAAT: cob(I)yrinic acid a,c-diamide adenosyltransferase | ATP + Cob(I)yrinate a,c diamide + H+ → Adenosyl cobyrinate diamide + triphosphate(5-) | cytosol | 2.5.1.17 | 1116132.3.2170_29.peg | -
LTHRK: L threonine kinase | ATP + L-threonine → ADP + H+ + L-Threonine O-3-phosphate | cytosol | 2.7.1.177 | - | -
RZ5PP: alpha-ribazole 5-phosphate phosphatase | N1-(5-Phospho-alpha-D-ribosyl)-5,6-dimethylbenzimidazole + H2O → phosphate + N1-(alpha-D-ribosyl)-5,6-dimethylbenzimidazole | cytosol | 3.1.3.- | ECMP0215527_RS06370 | -

Genes: 1116132.3.2902_35.peg, WP_001307158.1, 1116132.3.1868.peg, ECMP0215527_RS14725, ECMP0215527_RS03475, WP_001371424.1, 1116132.3.2901_37.peg, ECMP0215527_RS11045, ECMP0215527_RS25005, 1116132.3.2170_29.peg, ECMP0215527_RS22235, ECMP0215527_RS24935, ECMP0215527_RS06370, 1116132.3.4396_1_2.peg